MGYG000313261.gff (ParkinsonLab/ChickenGIT_modeling): genome-scale metabolic model of an organism or community that the file does not name
File MGYG000313261.xml in the GitHub repository ParkinsonLab/ChickenGIT_modeling.
gapseq version: 1.4.0; Sequence DB md5sum: 954ab58 (2024-11-06, Bacteria)

The model has 697 reactions, 740 metabolites and 96 genes. Metabolites by compartment: cytosol 655, extracellular space 84, periplasm 1.

Subsystems (reactions, genes):
- Reactions with no subsystem: 351, 12
- Exchange and demand reactions: 86, 0
- L-tryptophan degradation V (side chain pathway): 46, 3
- ethanol degradation II: 43, 2
- aromatic biogenic amine degradation (bacteria): 42, 3
- heterolactic fermentation: 31, 7
- Bifidobacterium shunt: 24, 8
- BIFIDOSHUNT2: 24, 8
- octane oxidation: 23, 1
- hypotaurine degradation: 23, 1
- limonene degradation IV (anaerobic): 23, 1
- tRNA charging: 20, 22
- pyruvate fermentation to ethanol I: 19, 2
- phenylethylamine degradation I: 19, 2
- TYR-DEG-4HPAC: 19, 2
- acetylene degradation: 18, 2
- ethanolamine utilization: 18, 2
- pyruvate fermentation to ethanol III: 18, 1
- (S)-propane-1,2-diol degradation: 18, 2
- L-tryptophan degradation VI (via tryptamine): 18, 1
- ethanol degradation I: 17, 1
- L-valine degradation II: 17, 1
- pyruvate fermentation to ethanol II: 17, 1
- 3-methylbutanol biosynthesis (engineered): 17, 1
- pyruvate fermentation to isobutanol (engineered): 17, 1
- butanol and isobutanol biosynthesis (engineered): 17, 1
- glycolysis IV (plant cytosol): 14, 6
- glycolysis III (from glucose): 13, 5
- glycolysis I (from glucose 6-phosphate): 13, 5
- glycolysis II (from fructose 6-phosphate): 13, 5
- PEPTIDOGLYCANSYN-PWY2: 12, 9
- Entner-Doudoroff pathway III (semi-phosphorylative): 11, 3
- Calvin-Benson-Bassham cycle: 11, 3
- pentose phosphate pathway (non-oxidative branch): 9, 1
- pentose phosphate pathway (partial): 9, 1
- formaldehyde assimilation II (assimilatory RuMP Cycle): 9, 1
- pentose phosphate pathway (non-oxidative branch) II: 9, 1
- UDP-N-acetylmuramoyl-pentapeptide biosynthesis II (lysine-containing): 8, 7
- UDP-N-acetylmuramoyl-pentapeptide biosynthesis I (meso-diaminopimelate containing): 8, 7
- 1,3-dimethylbenzene degradation to 3-methylbenzoate: 8, 2
- 1,4-dimethylbenzene degradation to 4-methylbenzoate: 8, 2
- 3-chlorotoluene degradation II: 8, 2
- toluene degradation to benzoate: 8, 2
- UDP-N-acetylmuramoyl-pentapeptide biosynthesis III (meso-diaminopimelate containing): 7, 5
- (aminomethyl)phosphonate degradation: 6, 2
- glyphosate degradation III: 6, 2
- reductive glycine pathway of autotrophic CO2 fixation: 6, 2
- mandelate degradation I: 6, 1
- D-phenylglycine degradation: 6, 1
- ethylene glycol degradation: 6, 2
- L-asparagine biosynthesis III (tRNA-dependent): 5, 4
- gluconeogenesis I: 5, 4
- pyruvate fermentation to butanol I: 5, 1
- dTDP-L-rhamnose biosynthesis: 5, 1
- glucose and glucose-1-phosphate degradation: 5, 1
- glycogen degradation I: 5, 1
- glycogen biosynthesis I (from ADP-D-Glucose): 5, 1
- sucrose degradation II (sucrose synthase): 5, 1
- sucrose degradation IV (sucrose phosphorylase): 5, 1
- GDP-glucose biosynthesis: 5, 1
- streptomycin biosynthesis: 5, 1
- glycogen degradation II: 5, 1
- starch biosynthesis: 5, 1
- D-galactose degradation I (Leloir pathway): 5, 1
- UDP-alpha-D-glucose biosynthesis I: 5, 1
- glycogen biosynthesis III (from alpha-maltose 1-phosphate): 5, 1
- glucosylglycerol biosynthesis: 5, 1
- CDP-6-deoxy-D-gulose biosynthesis: 5, 1
- 4-nitrotoluene degradation I: 5, 3
- p-cymene degradation to p-cumate: 5, 3
- (-)-dehydrodiconiferyl alcohol degradation: 5, 3
- L-threonine degradation III (to methylglyoxal): 5, 2
- m-cresol degradation: 5, 2
- 2,5-xylenol and 3,5-xylenol degradation: 5, 2
- pinoresinol degradation: 5, 2
- peptidoglycan maturation (meso-diaminopimelate containing): 5, 5
- NAD salvage pathway I (PNC VI cycle): 4, 2
- adenine and adenosine salvage I: 4, 1
- adenine and adenosine salvage II: 4, 1
- adenine salvage: 4, 1
- peptidoglycan recycling I: 4, 3
- 4-aminobutanoate degradation III: 4, 1
- ethylene glycol biosynthesis (engineered): 4, 1
- erythritol biosynthesis I: 4, 1
- L-lysine degradation I: 4, 2
- L-lysine degradation X: 4, 2
- L-lactaldehyde degradation (anaerobic): 4, 1
- PWY-8440: 4, 1
- FUCDEGRA-NP: 4, 1
- 4-nitrophenol degradation I: 4, 1
- 4-hydroxyacetophenone degradation: 4, 1
- pyrimidine deoxyribonucleotides de novo biosynthesis II: 4, 1
- adenosine deoxyribonucleotides de novo biosynthesis II: 4, 1
- guanosine deoxyribonucleotides de novo biosynthesis II: 4, 1
- arsenate detoxification I: 3, 4
- reductive monocarboxylic acid cycle: 3, 1
- (S)-lactate fermentation to propanoate, acetate and hydrogen: 3, 2
- acetate conversion to acetyl-CoA: 3, 0
- L-isoleucine biosynthesis V: 3, 0
- cis-genanyl-CoA degradation: 3, 0
- PWY-8328: 3, 0
- glutaminyl-tRNAgln biosynthesis via transamidation: 3, 1
- ppGpp biosynthesis: 3, 2
- formaldehyde assimilation I (serine pathway): 3, 2
- myo-inositol degradation I: 3, 1
- beta-alanine degradation II: 3, 1
- acrylate degradation: 3, 1
- propanoyl-CoA degradation II: 3, 1
- putrescine degradation I: 3, 2
- putrescine degradation IV: 3, 2
- putrescine degradation V: 3, 2
- 2,4-dinitrotoluene degradation: 3, 1
- L-valine degradation I: 3, 1
- 1,4-dichlorobenzene degradation: 3, 1
- gamma-hexachlorocyclohexane degradation: 3, 1
- resorcinol degradation: 3, 1
- pentachlorophenol degradation: 3, 1
- 4-nitrophenol degradation II: 3, 1
- 4-sulfocatechol degradation: 3, 1
- 3,5-dichlorocatechol degradation: 3, 1
- 4-chlorocatechol degradation: 3, 1
- 3-chlorocatechol degradation I (ortho): 3, 1
- 4,5-dichlorocatechol degradation: 3, 1
- 3,4,6-trichlorocatechol degradation: 3, 1
- chlorosalicylate degradation: 3, 1
- 2,4,6-trichlorophenol degradation: 3, 1
- 3-chlorocatechol degradation II (ortho): 3, 1
- 2,4,5-trichlorophenoxyacetate degradation: 3, 1
- 4-aminophenol degradation: 3, 1
- gamma-resorcylate degradation II: 3, 1
- gamma-resorcylate degradation I: 3, 1
- thioredoxin pathway: 3, 1
- arsenate detoxification III (mycothiol): 2, 3
- oleandomycin activation/inactivation: 2, 2
- arsenate detoxification II: 2, 3
- molybdenum cofactor biosynthesis: 2, 4
- roxarsone degradation I: 2, 3
- PI-ABC-TRANS: 2, 3
- NAD biosynthesis from 2-amino-3-carboxymuconate semialdehyde: 2, 1
- NAD salvage pathway II (PNC IV cycle): 2, 1
- NAD de novo biosynthesis IV (anaerobic): 2, 1
- NAD de novo biosynthesis III: 2, 1
- NAD de novo biosynthesis I (from aspartate): 2, 1
- guanine and guanosine salvage II: 2, 1
- adenine and adenosine salvage III: 2, 1
- guanine and guanosine salvage: 2, 1
- L-lactaldehyde degradation (aerobic): 2, 1
- lactate biosynthesis (archaea): 2, 1
- L-rhamnose degradation II: 2, 1
- ammonia assimilation cycle III: 2, 0
- L-glutamine degradation I: 2, 0
- L-glutamate biosynthesis I: 2, 0
- purine nucleobases degradation II (anaerobic): 2, 1
- lactate fermentation to acetate, CO2 and hydrogen (Desulfovibrionales): 2, 1
- guanosine ribonucleotides de novo biosynthesis: 2, 1
- L-asparagine biosynthesis I: 2, 2
- 1,2-dichloroethane degradation: 2, 1
- L-carnitine degradation III: 2, 1
- 4-hydroxyphenylacetate degradation: 2, 1
- methylglyoxal degradation III: 2, 2
- purine ribonucleosides degradation: 2, 1
- 2'-deoxy-alpha-D-ribose 1-phosphate degradation: 2, 1
- pyrimidine ribonucleosides salvage II: 2, 1
- pyrimidine ribonucleosides salvage III: 2, 1
- 4-hydroxymandelate degradation: 2, 1
- D-arabinose degradation I: 2, 1
- glycerol degradation III: 2, 2
- glycine betaine biosynthesis I (Gram-negative bacteria): 2, 1
- choline degradation I: 2, 1
- glycine betaine biosynthesis II (Gram-positive bacteria): 2, 1
- 4-nitrotoluene degradation II: 2, 1
- 4-chloronitrobenzene degradation: 2, 1
- 2-amino-3-carboxymuconate semialdehyde degradation to 2-hydroxypentadienoate: 2, 1
- 2-aminophenol degradation: 2, 1
- 4-toluenesulfonate degradation I: 2, 1
- 4-coumarate degradation (anaerobic): 2, 1
- vanillin and vanillate degradation I: 2, 1
- vanillin and vanillate degradation II: 2, 1
- 4-coumarate degradation (aerobic): 2, 1
- trans-caffeate degradation (aerobic): 2, 1
- L-alanine biosynthesis III: 2, 2
- molybdopterin biosynthesis: 2, 2
- thiazole component of thiamine diphosphate biosynthesis II: 2, 2
- thiazole component of thiamine diphosphate biosynthesis I: 2, 2
- [2Fe-2S] iron-sulfur cluster biosynthesis: 2, 2
- tRNA-uridine 2-thiolation and selenation (bacteria): 2, 2
- bis(guanylyl molybdopterin) cofactor sulfurylation: 2, 2
- cytidylyl molybdenum cofactor sulfurylation: 2, 2
- THIAZOLE-SYN-GS1: 2, 2
- bile acid 7alpha-dehydroxylation: 2, 1
- bile acid 7beta-dehydroxylation: 2, 1
- BAI-PWY: 2, 1
- PWY2B4Q-9: 1, 2
- pyrimidine deoxyribonucleotides de novo biosynthesis III: 1, 2
- UTP and CTP dephosphorylation II: 1, 2
- pyrimidine deoxyribonucleotides de novo biosynthesis I: 1, 2
- UTP and CTP dephosphorylation I: 1, 2
- pyrimidine deoxyribonucleotides biosynthesis from CTP: 1, 2
- poly(ribitol phosphate) wall teichoic acid biosynthesis I (B. subtilis): 1, 2
- poly(ribitol phosphate) wall teichoic acid biosynthesis II (S. aureus): 1, 2
- poly(3-O-beta-D-glucopyranosyl-N-acetylgalactosamine 1-phosphate) wall teichoic acid biosynthesis: 1, 2
- ATP biosynthesis: 1, 2
- PWY-8421: 1, 2
- PWY-8422: 1, 2
- PWY-8423: 1, 2
- poly(glycerol phosphate) wall teichoic acid biosynthesis: 1, 2
- EXC-STARCH-N27: 1, 2
- NA-F0F1ATPSYN: 1, 2
- methylglyoxal degradation VII: 1, 1
- trans-4-hydroxy-L-proline degradation II: 1, 1
- L-arabinose degradation III: 1, 1
- D-galacturonate degradation II: 1, 1
- D-galactarate degradation II: 1, 1
- D-glucarate degradation II: 1, 1
- D-glucuronate degradation II: 1, 1
- L-lyxonate degradation: 1, 1
- D-xylose degradation V: 1, 1
- oxalate degradation IV: 1, 1
- L-lysine fermentation to acetate and butanoate: 1, 1
- purine nucleobases degradation I (anaerobic): 1, 1
- gallate degradation III (anaerobic): 1, 1
- acetate and ATP formation from acetyl-CoA I: 1, 1
- pyruvate fermentation to acetate II: 1, 1
- glycine degradation (Stickland reaction): 1, 1
- glycine biosynthesis III: 1, 1
- L-asparagine biosynthesis II: 1, 2
- mycolyl-arabinogalactan-peptidoglycan complex biosynthesis: 1, 1
- 4-aminobutanoate degradation I: 1, 1
- N-methylpyrrolidone degradation: 1, 1
- TCA cycle IV (2-oxoglutarate decarboxylase): 1, 1
- nicotine degradation I (pyridine pathway): 1, 1
- 4-aminobutanoate degradation II: 1, 1
- nicotine degradation II (pyrrolidine pathway): 1, 1
- 3-hydroxypropanoate cycle: 1, 1
- glyoxylate assimilation: 1, 1
- reductive acetyl coenzyme A pathway I (homoacetogenic bacteria): 1, 1
- formate assimilation into 5,10-methylenetetrahydrofolate: 1, 1
- folate polyglutamylation: 1, 1
- folate transformations I: 1, 1
- LWP-GS: 1, 1
- xanthine and xanthosine salvage: 1, 1
- aminopropanol phosphate biosynthesis II: 1, 1
- L-threonine degradation II: 1, 1
- photorespiration II: 1, 1
- GDP-mannose biosynthesis: 1, 1
- beta-(1,4)-mannan degradation: 1, 1
- beta-1,4-D-mannosyl-N-acetyl-D-glucosamine degradation: 1, 1
- pyridoxal 5'-phosphate biosynthesis I: 1, 1
- CMP-legionaminate biosynthesis I: 1, 1
- UDP-N-acetyl-D-glucosamine biosynthesis I: 1, 1
- purine deoxyribonucleosides salvage: 1, 1
- pyruvate fermentation to (S)-acetoin: 1, 1
- L-lysine degradation IV: 1, 1
- L-phenylalanine degradation II (anaerobic): 1, 1
- phenylethylamine degradation II: 1, 1
- styrene degradation: 1, 1
- phenylethanol degradation: 1, 1
- catechol degradation to 2-hydroxypentadienoate II: 1, 1
- protocatechuate degradation III (para-cleavage pathway): 1, 1
- 4-amino-3-hydroxybenzoate degradation: 1, 1
- 2,3-dihydroxybenzoate degradation: 1, 1
- L-arginine degradation VIII (arginine oxidase pathway): 1, 1
- L-arginine degradation IX (arginine:pyruvate transaminase pathway): 1, 1
- L-threonine degradation I: 1, 1
- protocatechuate degradation I (meta-cleavage pathway): 1, 1
- cyclohexanol degradation: 1, 1
- nylon-6 oligomer degradation: 1, 1
- di-trans,poly-cis-undecaprenyl phosphate biosynthesis: 1, 1
- sulfoacetaldehyde degradation II: 1, 1
- fluoroacetate and fluorothreonine biosynthesis: 1, 1
- pyruvate fermentation to butanoate: 1, 0
- reductive TCA cycle I: 1, 0
- incomplete reductive TCA cycle: 1, 0
- reductive TCA cycle II: 1, 0
- pyruvate fermentation to acetone: 1, 0
- pyruvate fermentation to hexanol (engineered): 1, 0
- isopropanol biosynthesis (engineered): 1, 0
- PWY-8189: 1, 0
- PWY-8275: 1, 0
- PYR-ACCOA-FROX: 1, 0
- L-selenocysteine biosynthesis I (bacteria): 1, 1
- queuosine biosynthesis: 1, 1
- queuosine biosynthesis III (queuosine salvage): 1, 1
- acyl-[acyl-carrier protein] thioesterase pathway: 1, 1
- palmitoleate biosynthesis II (plants and bacteria): 1, 1
- palmitate biosynthesis II (type II fatty acid synthase): 1, 1
- cis-vaccenate biosynthesis: 1, 1
- stearate biosynthesis II (bacteria and plants): 1, 1
- palmitate biosynthesis I (type I fatty acid synthase): 1, 1
- palmitoleate biosynthesis I (from (5Z)-dodec-5-enoate): 1, 1
- bacterial bioluminescence: 1, 1
- mycobacterial sulfolipid biosynthesis: 1, 1
- anteiso-branched-chain fatty acid biosynthesis: 1, 1
- odd iso-branched-chain fatty acid biosynthesis: 1, 1
- even iso-branched-chain fatty acid biosynthesis: 1, 1
- PWY-8279: 1, 1
- stearate biosynthesis IV: 1, 1
- tetrapyrrole biosynthesis I (from glutamate): 1, 1
- pyruvate fermentation to (R)-acetoin I: 1, 1

Biomass reaction Bacterial Gram-positive biomass reaction: 36.5027 H2O + 41.3099 ATP + 0.0051655 NAD + 0.0051655 CoA + 0.302882 L-Glutamine + 0.302882 L-Glutamate + 0.0051655 NADP + 0.310489 L-Alanine + 0.475006 Glycine + 0.065235 GTP + 0.172124 L-Aspartate + 0.172124 L-Asparagine + 0.0401912 CTP + 0.0434227 UTP + 0.0051655 Tetrahydrofolate + 0.0051655 10-Formyltetrahydrofolate + 0.0142772 dATP + 0.216819 L-Threonine + 0.0277901 dGTP + 0.37563 L-Lysine + 0.00189232 Bactoprenyl diphosphate + 0.0051655 TPP + 0.0051655 Heme + 0.00729445 Mn2+ + 0.00729445 Zn2+ + 0.186864 L-Proline + 0.00729445 Co2+ + 0.00729445 fe3 + 0.00729445 Ca2+ + 0.00729445 Cu2+ + 0.00729445 Fe2+ + 0.0051655 GSH + 0.0660919 L-Cysteine + 0.128855 L-Tyrosine + 0.224427 L-Arginine + 0.0950963 L-Histidine + 0.313818 L-Isoleucine + 0.403208 L-Leucine + 0.131708 L-Methionine + 0.204457 L-Phenylalanine + 0.25153 L-Serine + 0.063239 L-Tryptophan + 0.357086 L-Valine + 0.0051655 ACP + 0.00729445 K+ + 0.00729445 Mg + 0.0277901 dCTP + 0.0142772 TTP + 0.00729445 Sulfate + 0.00729445 Cl- + 0.0051655 S-Adenosyl-L-methionine + 0.0051655 FAD + 0.0051655 Putrescine + 0.0051655 Spermidine + 0.0051655 5-Methyltetrahydrofolate + 0.0051655 Pyridoxal phosphate + 0.0051655 Riboflavin + 0.0051655 Calomide + 0.0051655 Siroheme + 0.00868943 Phosphatidylglycerol dioctadecanoyl + 0.00868943 Stearoylcardiolipin (B. subtilis) + 0.00868943 Diisoheptadecanoylphosphatidylglycerol + 0.00868943 Isoheptadecanoylcardiolipin (B. subtilis) + 0.00868943 Dianteisoheptadecanoylphosphatidylglycerol + 0.00868943 Anteisoheptadecanoylcardiolipin (B. subtilis) + 0.00868943 phosphatidylethanolamine dioctadecanoyl + 0.00868943 Dianteisoheptadecanoylphosphatidylethanolamine + 0.00868943 Diisoheptadecanoylphosphatidylethanolamine + 0.00189232 tcam + 0.00189232 Peptidoglycan polymer (n subunits) + 0.00189232 glycerol teichoic acid (n=45), linked, unsubstituted + 0.00189232 glycerol teichoic acid (n=45), linked, D-ala substituted + 0.00189232 glycerol teichoic acid (n=45), linked, glucose substituted + 0.00189232 Stearoyllipoteichoic acid (n=24), linked, unsubstituted + 0.00189232 Isoheptadecanoyllipoteichoic acid (n=24), linked, unsubstituted + 0.00189232 Anteisoheptadecanoyllipoteichoic acid (n=24), linked, unsubstituted + 0.00189232 Stearoyllipoteichoic acid (n=24), linked, glucose substituted + 0.00189232 Isoheptadecanoyllipoteichoic acid (n=24), linked, glucose substituted + 0.00189232 Anteisoheptadecanoyllipoteichoic acid (n=24), linked, glucose substituted + 0.00189232 Stearoyllipoteichoic acid (n=24), linked, N-acetyl-D-glucosamine + 0.00189232 Isoheptadecanoyllipoteichoic acid (n=24), linked, N-acetyl-D-glucosamine + 0.00189232 Anteisoheptadecanoyllipoteichoic acid (n=24), linked, N-acetyl-D-glucosamine + 0.00189232 Stearoyllipoteichoic acid (n=24), linked, D-alanine substituted + 0.00189232 Isoheptadecanoyllipoteichoic acid (n=24), linked, D-alanine substituted + 0.00189232 Anteisoheptadecanoyllipoteichoic acid (n=24), linked, D-alanine substituted => 0.285899 PPi + 41.2497 Phosphate + 41.257 H+ + 41.257 ADP + 0.0051655 apo-ACP + 0.0051655 Dimethylbenzimidazole + 0.0051655 Cobinamide + 0.00756929 Peptidoglycan polymer (n-1 subunits) + Biomass